tetrapyrrole biosynthesis I (from glutamate) in an organism or community that the file does not name
Subsystem of bin_126 (David-Lee86/min-com-choc), a genome-scale metabolic model of an organism or community that the file does not name. It holds 6 reactions and 10 genes.

1. (S)-4-Amino-5-oxopentanoate 4,5-aminomutase
   (S)-4-amino-5-oxopentanoate → 5-aminolevulinate  (cytosol)

2. 5-Aminolevulinate hydro-lyase(adding 5-aminolevulinate and
   2 5-aminolevulinate → H+ + 2 H2O + porphobilinogen  (cytosol)
   Genes: (bin_126_contig1_133090_133329_-) or (bin_126_contig1_132653_133081_-) or (bin_126_contig1_132447_132704_-)

3. Porphobilinogen ammonia-lyase (polymerizing)
   4 porphobilinogen + H2O → preuroporphyrinogen + 4 ammonium  (cytosol)
   Genes: (bin_126_contig2_921494_921922_+) or (bin_126_contig2_920820_921392_+)

4. Hydroxymethylbilane hydro-lyase(cyclizing)
   preuroporphyrinogen → uroporphyrinogen-III + H2O  (cytosol)
   Genes: (bin_126_contig2_922520_922762_+) or (bin_126_contig2_922036_922428_+)

5. GLUTRNAREDUCT-RXN
   an L-glutamyl-[tRNAGlu] + NADPH + H+ → (S)-4-amino-5-oxopentanoate + NADP+ + a tRNAglu  (cytosol)

6. Glutamate--tRNA ligase
   a tRNAglu + L-glutamate + ATP → an L-glutamyl-[tRNAGlu] + diphosphate + AMP  (cytosol)
   Genes: (bin_126_contig2_878518_878982_-) or (bin_126_contig2_877578_878513_-) or (bin_126_contig1_155982_157220_-)